One subsystem of Path2Models BMID000000141713, a genome-scale metabolic model of Ureaplasma urealyticum serovar 10 (strain ATCC 33699 / Western): 2 reactions and 1 gene.
The model assigns no subsystems; reactions are grouped by the KEGG pathway of their KEGG reaction, so a group may be only a fragment of its pathway. Arrows are two-way because the pipeline did not curate directions.

- 15(S)-HPETE(1-) + 2 glutathione <=> glutathione disulfide(2-) + H2O + 15(S)-HETE(1-) in the intracellular. Glutathione: 15-HPETE oxidoreductase (EC 1.11.1.9), encoded by UUR10_0288.
- 2 glutathione + 5(S)-HPTE <=> glutathione disulfide(2-) + H2O + 5-hydroxy-6E,8Z,11Z,14Z-icosatetraenoate in the intracellular. Glutathione: 5-HPETE oxidoreductase (EC 1.11.1.9), encoded by UUR10_0288.

Subsystem: Arachidonic acid metabolism